filtered-Reactions.tbl (DriesClose/Validation-PaRMMoSaHN): 10-trans-heptadecenoyl-CoA degradation (MFE-dependent, yeast)
Organism: an organism or community that the file does not name
19 reactions and 2 genes.

1. Succinyl-CoA:acetyl-CoA C-acyltransferase, EC 2.3.1.9, 2.3.1.16
   CoA + 3-Oxoadipyl-CoA => Acetyl-CoA + Succinyl-CoA  (cytosol)
   Genes: EABAIN_08110 or EABAIN_09725
   KEGG R00829; MetaNetX MNXR94967

2. acetyl-CoA:propanoyl-CoA 2-C-acetyltransferase, EC 2.3.1.9, 2.3.1.16
   Acetyl-CoA + Propionyl-CoA <=> CoA + 2-Methylacetoacetyl-CoA  (cytosol)
   Genes: EABAIN_08110 or EABAIN_09725
   KEGG R00927; MetaNetX MNXR95195

3. butanoyl-CoA:acetyl-CoA C-butanoyltransferase, EC 2.3.1.9, 2.3.1.16
   Acetyl-CoA + Butyryl-CoA <=> CoA + 3-Oxohexanoyl-CoA  (cytosol)
   Genes: EABAIN_08110 or EABAIN_09725
   KEGG R01177; MetaNetX MNXR95196

4. Octanoyl-CoA:acetyl-CoA C-acyltransferase, EC 2.3.1.9, 2.3.1.16
   Acetyl-CoA + Octanoyl-CoA <=> CoA + 3-Oxodecanoyl-CoA  (cytosol)
   Genes: EABAIN_08110 or EABAIN_09725
   KEGG R03778; MetaNetX MNXR95198

5. myristoyl-CoA:acetylCoA C-myristoyltransferase, EC 2.3.1.9, 2.3.1.16
   Acetyl-CoA + Myristoyl-CoA <=> CoA + 3-Oxopalmitoyl-CoA  (cytosol)
   Genes: EABAIN_08110 or EABAIN_09725
   KEGG R03991; MetaNetX MNXR95203

6. Decanoyl-CoA:acetyl-CoA C-acyltransferase, EC 2.3.1.9, 2.3.1.16
   Acetyl-CoA + Decanoyl-CoA <=> CoA + 3-Oxododecanoyl-CoA  (cytosol)
   Genes: EABAIN_08110 or EABAIN_09725
   KEGG R04742; MetaNetX MNXR95200

7. Hexanoyl-CoA:acetyl-CoA C-acyltransferase, EC 2.3.1.9, 2.3.1.16
   Acetyl-CoA + Hexanoyl-CoA <=> CoA + 3-Oxooctanoyl-CoA  (cytosol)
   Genes: EABAIN_08110 or EABAIN_09725
   KEGG R04747; MetaNetX MNXR109092

8. rxn03796, EC 2.3.1.9, 2.3.1.16
   CoA + Benzoyl acetyl-CoA <=> H+ + Acetyl-CoA + Benzoyl-CoA  (cytosol)
   Genes: EABAIN_08110 or EABAIN_09725
   KEGG R05506; MetaNetX MNXR109642

9. Acyl-CoA:acetyl-CoA C-acyltransferase, EC 2.3.1.9, 2.3.1.16
   Acetyl-CoA + Acyl-CoA <=> CoA + 3-Oxoacyl-CoA  (cytosol)
   Genes: EABAIN_08110 or EABAIN_09725
   KEGG R00391; MetaNetX MNXR100928

10. Lauroyl-CoA:acetyl-CoA C-acyltransferase, EC 2.3.1.9, 2.3.1.16
   Acetyl-CoA + Lauroyl-CoA <=> CoA + 3-Oxotetradecanoyl-CoA  (cytosol)
   Genes: EABAIN_08110 or EABAIN_09725
   KEGG R03858; MetaNetX MNXR95201

11. rxn07681, EC 2.3.1.9, 2.3.1.16
   Acetyl-CoA + OPC6-CoA <=> CoA + 3-Oxo-OPC8-CoA  (cytosol)
   Genes: EABAIN_08110 or EABAIN_09725
   KEGG R07891; MetaNetX MNXR111474

12. rxn07685, EC 2.3.1.9, 2.3.1.16
   Acetyl-CoA + OPC4-CoA <=> CoA + 3-Oxo-OPC6-CoA  (cytosol)
   Genes: EABAIN_08110 or EABAIN_09725
   KEGG R07895; MetaNetX MNXR111478

13. rxn07689, EC 2.3.1.9, 2.3.1.16
   Acetyl-CoA + (+)-7-Isojasmonic acid CoA <=> CoA + 3-Oxo-OPC4-CoA  (cytosol)
   Genes: EABAIN_08110 or EABAIN_09725
   KEGG R07899; MetaNetX MNXR111482

14. rxn07727, EC 2.3.1.9, 2.3.1.16
   Acetyl-CoA + (4Z,7Z,10Z,13Z,16Z,19Z)-Docosahexaenoyl-CoA <=> CoA + (6Z,9Z,12Z,15Z,18Z,21Z)-3-Oxotetracosahexa-6,9,12,15,18,21-enoyl-CoA  (cytosol)
   Genes: EABAIN_08110 or EABAIN_09725
   KEGG R07937; MetaNetX MNXR111520

15. rxn07743, EC 2.3.1.9, 2.3.1.16
   Acetyl-CoA + (4Z,7Z,10Z,13Z,16Z)-Docosapentaenoyl-CoA <=> CoA + (6Z,9Z,12Z,15Z,18Z)-3-Oxotetracosapenta-6,9,12,15,18-enoyl-CoA  (cytosol)
   Genes: EABAIN_08110 or EABAIN_09725
   KEGG R07953; MetaNetX MNXR111536

16. 7-methyl-3-oxo-6-octenoyl-CoA:acetyl-CoA C-acyltransferase, EC 2.3.1.9, 2.3.1.16
   CoA + 7-Methyl-3-oxo-6-octenoyl-CoA <=> Acetyl-CoA + 5-Methylhex-4-enoyl-CoA  (cytosol)
   Genes: EABAIN_08110 or EABAIN_09725
   KEGG R08091; MetaNetX MNXR111670

17. 3-methylcrotonyl-CoA:acetyl-CoA C-acyltransferase, EC 2.3.1.9, 2.3.1.16
   CoA + 5-Methyl-3-oxo-4-hexenoyl-CoA <=> H+ + Acetyl-CoA + Dimethylacryloyl-CoA  (cytosol)
   Genes: EABAIN_08110 or EABAIN_09725
   KEGG R08095; MetaNetX MNXR111674

18. acetyl-CoA C-acyltransferase, putative / 3-ketoacyl-CoA thiolase, putative, EC 2.3.1.9, 2.3.1.16
   CoA + 3alpha,7alpha-Dihydroxy-5beta-24-oxocholestanoyl-CoA => Propionyl-CoA + Chenodeoxyglycocholoyl-CoA  (cytosol)
   Genes: EABAIN_08110 or EABAIN_09725

19. 3-ketoacyl-CoA thiolase, EC 2.3.1.9, 2.3.1.16
   CoA + 3-Oxostearoyl-CoA => H+ + Acetyl-CoA + Palmitoyl-CoA  (cytosol)
   Genes: EABAIN_08110 or EABAIN_09725